One subsystem of 495.31 (emmamglass/PATHGENN), a genome-scale metabolic model of Neisseria elongata: 4 reactions and 3 genes.
The model file names no subsystems; reactions are grouped by the subsystem or pathway that their identifiers have in BiGG, VMH, KEGG or MetaCyc, so a group may be only a fragment of its pathway.
Identifiers like scn:Solca_0107 are KEGG genes, often of other species, which seem to stand in for this genome's matching genes.

1. Dienelactone Hydrolase, EC 3.1.1.45
   2-Chloro-5-methyl-cis-dienelactone + H2O <=> 2-Chloro-5-methylmaleylacetate + H+  (cytosol)
   Genes: scn:Solca_0107 or llu:AKJ09_01258

2. Dienelactone Hydrolase, EC 3.1.1.45
   3-Chloro-2-methylmaleylacetate + H+ => 3-Chloro-2-methyldienelactone + H2O  (cytosol)
   Genes: scn:Solca_0107 or llu:AKJ09_01258

3. Toluene,NADPH:oxogen oxidoreductase (2-hydroxylating), EC 1.14.13.7
   Toluol + NADPH + O2 + H+ => o-Cresol + H2O + NADP  (cytosol)
   Genes: aql:BXU06_12775

4. o-Cresol,NADPH:oxogen oxidoreductase (2-hydroxylating), EC 1.14.13.7
   NADPH + O2 + H+ + o-Cresol => 3-Methylcatechol + H2O + NADP  (cytosol)
   Genes: aql:BXU06_12775

Subsystem: Toluene degradation